Pantothenate and CoA biosynthesis - Streptococcus pneumoniae CGSP14 (serotype 14)
KEGG pathway spw00770
Organism: Streptococcus pneumoniae CGSP14 (serotype 14) (Prokaryotes > Bacteria > Bacilli > Streptococcus)
Genes are placed on KEGG's reference pathway by orthology. The organism may not use every step.
Class: Metabolism > Metabolism of cofactors and vitamins

Coenzyme A biosynthesis, pantothenate => CoA (module M00120, complete in this genome)
1) Pantothenate => D-4'-Phosphopantothenate. ATP + Pantothenate <=> ADP + D-4'-Phosphopantothenate (R03018, EC 2.7.1.33). Catalysed by type I pantothenate kinase: coaA (SPCG_0781).
2) D-4'-Phosphopantothenate => (R)-4'-Phosphopantothenoyl-L-cysteine. CTP + D-4'-Phosphopantothenate + L-Cysteine <=> CMP + Diphosphate + (R)-4'-Phosphopantothenoyl-L-cysteine (R04231, EC 6.3.2.5). Catalysed by phosphopantothenate---cysteine ligase (CTP): SPCG_1072.
3) (R)-4'-Phosphopantothenoyl-L-cysteine => Pantetheine 4'-phosphate. (R)-4'-Phosphopantothenoyl-L-cysteine <=> Pantetheine 4'-phosphate + CO2 (R03269, EC 4.1.1.36). Catalysed by phosphopantothenoylcysteine decarboxylase: SPCG_1071.
4) Pantetheine 4'-phosphate <=> Dephospho-CoA. ATP + Pantetheine 4'-phosphate <=> Diphosphate + Dephospho-CoA (R03035, EC 2.7.7.3). Catalysed by pantetheine-phosphate adenylyltransferase: kdtB (SPCG_1932).
5) Dephospho-CoA => CoA. ATP + Dephospho-CoA <=> ADP + CoA (R00130, EC 2.7.1.24). Catalysed by dephospho-CoA kinase: coaE (SPCG_0947).

Further reactions
- L-Valine <=> 3-Methyl-2-oxobutanoic acid. L-Valine + 2-Oxoglutarate <=> 3-Methyl-2-oxobutanoic acid + L-Glutamate (R01214, EC 2.6.1.42). Catalysed by branched-chain amino acid aminotransferase: ilvE (SPCG_0800).
- CoA + Apo-[acyl-carrier protein] => Acyl-carrier protein + Adenosine 3',5'-bisphosphate. CoA + Apo-[acyl-carrier protein] <=> Adenosine 3',5'-bisphosphate + Acyl-carrier protein (R01625, EC 2.7.8.7). Catalysed by holo-[acyl-carrier protein] synthase: acpS (SPCG_1671).
- Pyruvate => (S)-2-Acetolactate. (S)-2-Acetolactate + CO2 <=> 2 Pyruvate (R00226, EC 2.2.1.6). Catalysed by acetolactate synthase I/II/III large subunit: ilvB (SPCG_0439); acetolactate synthase I/III small subunit: ilvN (SPCG_0440).
- (S)-2-Acetolactate => (R)-2,3-Dihydroxy-3-methylbutanoate. (R)-2,3-Dihydroxy-3-methylbutanoate + NADP+ <=> (S)-2-Acetolactate + NADPH + H+ (R04439, EC 1.1.1.86). Catalysed by ketol-acid reductoisomerase: ilvC (SPCG_0441).
- (R)-2,3-Dihydroxy-3-methylbutanoate => 3-Methyl-2-oxobutanoic acid. (R)-2,3-Dihydroxy-3-methylbutanoate <=> 3-Methyl-2-oxobutanoic acid + H2O (R04441, EC 4.2.1.9). Catalysed by dihydroxy-acid dehydratase: ilvD (SPCG_2095).
- Pantetheine => Pantetheine 4'-phosphate. ATP + Pantetheine <=> ADP + Pantetheine 4'-phosphate (R02971, EC 2.7.1.33). Catalysed by type I pantothenate kinase: coaA.
- N-((R)-Pantothenoyl)-L-cysteine => (R)-4'-Phosphopantothenoyl-L-cysteine. ATP + N-((R)-Pantothenoyl)-L-cysteine <=> ADP + (R)-4'-Phosphopantothenoyl-L-cysteine (R04391, EC 2.7.1.33). Catalysed by type I pantothenate kinase: coaA.

Modules complete in this genome
- Valine/isoleucine biosynthesis, pyruvate => valine / 2-oxobutanoate => isoleucine (M00019)
- Coenzyme A biosynthesis, pantothenate => CoA (M00120)
